SRR9219980.asm1 (Gibbons-Lab/2021_microbiome_course_data): Transport (part 2 of 2)
Organism: an organism or community that the file does not name
209 reactions and 228 genes.
The model file names no subsystems; reactions are grouped by the subsystem or pathway that their identifiers have in BiGG, VMH, KEGG or MetaCyc, so a group may be only a fragment of its pathway.

reaction | equation | compartment | EC | gene rule | PMID
Laminoribiose transport via ABC-transporter | ATP [cytosol] + H2O [cytosol] + Laminaribiose [extracellular space] => ADP [cytosol] + H+ [cytosol] + Laminaribiose [cytosol] + Phosphate [cytosol] | several | - | k141_158_44 and k141_158_45 and k141_172_176 | -
Tripeptide transport | ATP [cytosol] + H2O [cytosol] + Lysine-glutamine-glycine tripeptide [extracellular space] => ADP [cytosol] + H+ [cytosol] + Lysine-glutamine-glycine tripeptide [cytosol] + Phosphate [cytosol] | several | - | k141_258_79 | -
L-Lyxose transport (transport mechanism unknown - evidence from biolog data) | L-Lyxose [extracellular space] <=> L-Lyxose [cytosol] | several | - | - | -
MALTHPabc | ATP [cytosol] + H2O [cytosol] + Maltoheptaose [extracellular space] => ADP [cytosol] + H+ [cytosol] + Maltoheptaose [cytosol] + Phosphate [cytosol] | several | - | k141_104_31 and k141_158_44 and k141_51_21 | -
Maltohexaose transport via ABC system | ATP [cytosol] + H2O [cytosol] + Maltohexaose [extracellular space] => ADP [cytosol] + H+ [cytosol] + Maltohexaose [cytosol] + Phosphate [cytosol] | several | - | k141_104_31 and k141_158_45 and k141_51_20 | -
Maltotriose transport via ABC system | ATP [cytosol] + H2O [cytosol] + Maltotriose [extracellular space] => ADP [cytosol] + H+ [cytosol] + Maltotriose [cytosol] + Phosphate [cytosol] | several | 3.6.3 | (k141_172_176 and k141_93_30) or (k141_104_31 and k141_158_45 and k141_51_20) or (k141_158_44 and k141_158_45 and k141_172_176) | -
Maltose transport via ABC system | ATP [cytosol] + H2O [cytosol] + Maltose [extracellular space] => ADP [cytosol] + H+ [cytosol] + Maltose [cytosol] + Phosphate [cytosol] | several | 3.6.3.19 | k141_104_31 or (k141_154_3 and k141_226_25) or (k141_158_45 and k141_51_20) or (k141_172_176 and k141_93_30) or (k141_231_2 and k141_51_20) or (k141_86_118 and k141_93_30) or (k141_104_31 and k141_158_44 and k141_51_21) or (k141_104_31 and k141_226_24 and k141_226_25) or (k141_158_44 and k141_158_45 and k141_172_176) or (k141_1_4 and k141_51_21 and k141_51_22) | -
Maltose transport via PEP:Pyr PTS | Maltose [extracellular space] + Phosphoenolpyruvate [cytosol] => Maltose 6'-phosphate [cytosol] + Pyruvate [cytosol] | several | - | (k141_209_51 and k141_215_93) or (k141_148_19 and k141_154_14 and k141_93_56) or (k141_154_14 and k141_176_20 and k141_93_56) | -
L malate reversible transport via proton symport | H+ [extracellular space] + L-Malate [extracellular space] => H+ [cytosol] + L-Malate [cytosol] | several | - | k141_40_17 | -
Mannobiose transport via ABC transporter | ATP [cytosol] + H2O [cytosol] + Mannobiose (beta-1,4) [extracellular space] => ADP [cytosol] + H+ [cytosol] + Mannobiose (beta-1,4) [cytosol] + Phosphate [cytosol] | several | - | k141_209_15 | -
Mannotriose transport via ABC transporter | ATP [cytosol] + H2O [cytosol] + Mannotriose (beta-1,4) [extracellular space] => ADP [cytosol] + H+ [cytosol] + Mannotriose (beta-1,4) [cytosol] + Phosphate [cytosol] | several | - | k141_209_15 | -
Mannotetraose transport via ABC transporter | ATP [cytosol] + H2O [cytosol] + Mannotetraose [extracellular space] => ADP [cytosol] + H+ [cytosol] + Mannotetraose [cytosol] + Phosphate [cytosol] | several | - | k141_209_15 | -
D-mannose transport via PEP:Pyr PTS | D-Mannose [extracellular space] + Phosphoenolpyruvate [cytosol] => D-Mannose 6-phosphate [cytosol] + Pyruvate [cytosol] | several | - | k141_209_111 or k141_214_29 or (k141_214_27 and k141_4_109) or (k141_137_26 and k141_154_14 and k141_93_56) or (k141_137_27 and k141_154_14 and k141_93_56) or (k141_137_28 and k141_154_14 and k141_93_56) or (k141_154_14 and k141_4_109 and k141_93_56) or (k141_209_112 and k141_215_80 and k141_69_13) or (k141_108_5 and k141_108_6 and k141_108_7 and k141_108_8) or (k141_108_7 and k141_108_8 and k141_137_26 and k141_215_79) or (k141_108_7 and k141_137_26 and k141_155_1 and k141_209_114) or (k141_154_14 and k141_176_20 and k141_4_109 and k141_93_56) | -
Melibiose transport via ABC system (import) | ATP [cytosol] + H2O [cytosol] + Melibiose [extracellular space] => ADP [cytosol] + H+ [cytosol] + Melibiose [cytosol] + Phosphate [cytosol] | several | - | k141_158_44 and k141_158_45 and k141_172_176 | -
D-methionine transport via ABC system | ATP [cytosol] + H2O [cytosol] + D-Methionine [extracellular space] => ADP [cytosol] + H+ [cytosol] + D-Methionine [cytosol] + Phosphate [cytosol] | several | - | (k141_246_33 and k141_246_35) or (k141_246_33 and k141_246_34 and k141_246_35) or (k141_162_36 and k141_162_37 and k141_175_117 and k141_175_118) | -
L-Methionine S-oxide transport via ABC system | ATP [cytosol] + H2O [cytosol] + L-Methionine Sulfoxide [extracellular space] => ADP [cytosol] + H+ [cytosol] + L-Methionine Sulfoxide [cytosol] + Phosphate [cytosol] | several | - | k141_246_33 | -
L-Methionine R-oxide transport via ABC system | ATP [cytosol] + H2O [cytosol] + L-methionine-R-sulfoxide [extracellular space] => ADP [cytosol] + H+ [cytosol] + L-methionine-R-sulfoxide [cytosol] + Phosphate [cytosol] | several | - | k141_246_33 | -
L methionine R oxide transport via ABC system | ATP [cytosol] + H2O [cytosol] + L methionine R oxide [extracellular space] => ADP [cytosol] + H+ [cytosol] + L methionine R oxide [cytosol] + Phosphate [cytosol] | several | - | (k141_246_33 and k141_246_34 and k141_246_35) or (k141_162_36 and k141_162_37 and k141_175_117 and k141_175_118) | -
L methionine S oxide transport via ABC system | ATP [cytosol] + H2O [cytosol] + L Methionine S oxide [extracellular space] => ADP [cytosol] + H+ [cytosol] + L Methionine S oxide [cytosol] + Phosphate [cytosol] | several | - | (k141_246_33 and k141_246_34 and k141_246_35) or (k141_162_36 and k141_162_37 and k141_175_117 and k141_175_118) | -
L-methionine transport via ABC system | ATP [cytosol] + H2O [cytosol] + L-Methionine [extracellular space] => ADP [cytosol] + H+ [cytosol] + L-Methionine [cytosol] + Phosphate [cytosol] | several | - | k141_162_37 or k141_162_38 or k141_175_117 or k141_175_118 or (k141_246_33 and k141_246_34) or (k141_246_33 and k141_246_35) or (k141_246_33 and k141_246_34 and k141_246_35) or (k141_162_36 and k141_162_37 and k141_175_117 and k141_175_118) | -
Mannitol transport via PEP:Pyr PTS | D-Mannitol [extracellular space] + Phosphoenolpyruvate [cytosol] => D-Mannitol 1-phosphate [cytosol] + Pyruvate [cytosol] | several | - | (k141_93_18 and k141_93_20) or (k141_154_14 and k141_93_20 and k141_93_56) or (k141_154_14 and k141_93_18 and k141_93_20 and k141_93_56) or (k141_154_14 and k141_93_18 and k141_93_19 and k141_93_20 and k141_93_56) | -
Methanesulfonate transport via ABC system | ATP [cytosol] + H2O [cytosol] + Methanesulfonate [extracellular space] => ADP [cytosol] + H+ [cytosol] + Methanesulfonate [cytosol] + Phosphate [cytosol] | several | - | k141_228_58 and k141_228_59 | -
NADH: quinone oxidoreductas, NQR-type | 4 H+ [cytosol] + Sodium [cytosol] + NADH [cytosol] + Ubiquinone-8 [cytosol] => 3 H+ [periplasm] + Sodium [periplasm] + NAD+ [cytosol] + Ubiquinol-8 [cytosol] | several | - | k141_53_5 and k141_53_8 | -
Sodium proton antiporter (H:NA is 2) | 2 H+ [extracellular space] + Sodium [cytosol] => 2 H+ [cytosol] + Sodium [extracellular space] | several | - | (k141_188_28 and k141_188_29) or (k141_188_28 and k141_188_30) | -
Ammonia ireversible transport (periplasm) | H+ [periplasm] + Ammonium [periplasm] => H+ [cytosol] + Ammonium [cytosol] | several | - | k141_209_6 | -
Nickel transport via ABC system | ATP [cytosol] + H2O [cytosol] + Nickel [extracellular space] => ADP [cytosol] + H+ [cytosol] + Nickel [cytosol] + Phosphate [cytosol] | several | 3.6.3.24 | k141_13_11 or k141_246_35 or k141_40_57 | -
Nitrate transport in via proton symport | H+ [extracellular space] + Nitrate [extracellular space] => H+ [cytosol] + Nitrate [cytosol] | several | - | k141_40_15 or k141_71_12 | -
OXAt_1 | Oxalate [extracellular space] <=> Oxalate [cytosol] | several | - | - | -
L phenylalanine reversible transport via proton symport | H+ [extracellular space] + L-Phenylalanine [extracellular space] => H+ [cytosol] + L-Phenylalanine [cytosol] | several | - | k141_105_38 or k141_13_16 or k141_85_21 or (k141_105_38 and k141_13_16) or (k141_105_38 and k141_51_17) | -
Phosphate transport via ABC system | ATP [cytosol] + H2O [cytosol] + Phosphate [extracellular space] => ADP [cytosol] + H+ [cytosol] + 2 Phosphate [cytosol] | several | 3.6.3.27 | k141_196_10 or k141_196_11 or k141_196_12 or k141_196_9 or k141_241_19 or (k141_196_10 and k141_196_12) or (k141_196_11 and k141_196_12) or (k141_196_10 and k141_196_11 and k141_196_12) or (k141_196_10 and k141_196_11 and k141_196_12 and k141_196_9) | -
Inorganic diphosphatase (sodium translocation) | H2O [cytosol] + Sodium [cytosol] + Diphosphate [cytosol] => H+ [cytosol] + Sodium [extracellular space] + 2 Phosphate [cytosol] | several | - | k141_151_12 | -
Diphosphate transport in via ABC system | ATP [cytosol] + H2O [cytosol] + Diphosphate [extracellular space] => ADP [cytosol] + H+ [cytosol] + Phosphate [cytosol] + Diphosphate [cytosol] | several | - | k141_196_10 and k141_196_11 and k141_196_12 and k141_196_9 | -
Diphosphate transporter, | H+ [extracellular space] + Diphosphate [extracellular space] => H+ [cytosol] + Diphosphate [cytosol] | several | - | k141_241_19 | -
Tripeptide Opp3 transport | ATP [cytosol] + H2O [cytosol] + Proline-histidine-glutamine tripeptide [extracellular space] => ADP [cytosol] + H+ [cytosol] + Phosphate [cytosol] + Proline-histidine-glutamine tripeptide [cytosol] | several | - | k141_209_94 and k141_209_95 and k141_209_96 and k141_209_97 and k141_209_98 | -
L-proline transport via ABC system | ATP [cytosol] + H2O [cytosol] + L-Proline [extracellular space] => ADP [cytosol] + H+ [cytosol] + Phosphate [cytosol] + L-Proline [cytosol] | several | - | k141_162_37 or k141_162_38 or k141_175_117 or k141_175_118 or k141_18_3 or (k141_103_38 and k141_18_3) or (k141_18_3 and k141_18_4) or (k141_18_4 and k141_226_64) or (k141_228_58 and k141_54_30) | -
Putrescine transport via ABC system | ATP [cytosol] + H2O [cytosol] + Putrescine [extracellular space] => ADP [cytosol] + H+ [cytosol] + Phosphate [cytosol] + Putrescine [cytosol] | several | 3.6.3.31 | k141_169_8 or k141_215_69 or k141_86_156 or k141_99_33 or (k141_215_69 and k141_215_70) or (k141_215_70 and k141_99_33) | -
Agmatine/putrescine antiporter (periplasm) | Agmatine [periplasm] + Putrescine [cytosol] <=> Agmatine [cytosol] + Putrescine [periplasm] | several | - | k141_105_38 or k141_13_16 or k141_189_34 | -
Riboflavin transport in via proton symport | H+ [extracellular space] + Riboflavin C17H20N4O6 [extracellular space] => H+ [cytosol] + Riboflavin C17H20N4O6 [cytosol] | several | - | k141_233_10 and k141_93_69 and k141_93_70 and k141_93_71 | -
L-Rhamnose transport (transport mechanism unknown - evidence from biolog data) | L-Rhamnose [extracellular space] <=> L-Rhamnose [cytosol] | several | - | - | -
L-rhamnose transport (ATP-dependent) | ATP [cytosol] + H2O [cytosol] + L-Rhamnose [extracellular space] => ADP [cytosol] + H+ [cytosol] + Phosphate [cytosol] + L-Rhamnose [cytosol] | several | - | k141_13_9 and k141_209_96 and k141_209_97 | -
Salicin transport via PEP:Pyr PTS | Phosphoenolpyruvate [cytosol] + Salicin [extracellular space] => Pyruvate [cytosol] + Salicin 6-phosphate [cytosol] | several | - | (k141_154_14 and k141_93_56) or (k141_209_52 and k141_93_56) or (k141_154_14 and k141_204_39 and k141_93_56) | -
SALCt | Salicylate [extracellular space] <=> Salicylate [cytosol] | several | - | - | -
Tripeptide transport | ATP [cytosol] + H2O [cytosol] + Serine-glutamine-glycine tripeptide [extracellular space] => ADP [cytosol] + H+ [cytosol] + Phosphate [cytosol] + Serine-glutamine-glycine tripeptide [cytosol] | several | - | k141_258_79 or (k141_209_94 and k141_209_95 and k141_209_96 and k141_209_97 and k141_209_98) | -
L-serine transport via ABC system (periplasm) | ATP [cytosol] + H2O [cytosol] + L-Serine [periplasm] => ADP [cytosol] + H+ [cytosol] + Phosphate [cytosol] + L-Serine [cytosol] | several | - | k141_151_5 and k141_241_10 and k141_54_35 and k141_54_36 | -
L serine reversible transport via proton symport | H+ [extracellular space] + L-Serine [extracellular space] => H+ [cytosol] + L-Serine [cytosol] | several | - | k141_13_16 or k141_85_21 | -
Siderophore Mediated Iron Acquisition: Staphyloferrin A transport via ABC | ATP [cytosol] + H2O [cytosol] + Iron bound extracellular staphyloferrin B [extracellular space] => ADP [cytosol] + Fe2+ [cytosol] + H+ [cytosol] + Phosphate [cytosol] + Staphyloferrin B [cytosol] | several | - | k141_207_7 and k141_207_8 and k141_207_9 | -
STFRNBt | Staphyloferrin B [cytosol] => Staphyloferrin B [extracellular space] | several | - | - | -
Siderophore Mediated Iron Acquisition: Staphyloferrin B transport via ABC | ATP [cytosol] + H2O [cytosol] + Iron bound extracellular staphyloferrin A [extracellular space] => ADP [cytosol] + Fe2+ [cytosol] + H+ [cytosol] + Phosphate [cytosol] + Staphyloferrin A [cytosol] | several | - | k141_207_7 and k141_207_9 | -
Siderophore Mediated Iron Acquisition: Staphyloferrin A export | ATP [cytosol] + H2O [cytosol] + Staphyloferrin A [cytosol] => ADP [cytosol] + H+ [cytosol] + Phosphate [cytosol] + Staphyloferrin A [extracellular space] | several | - | k141_207_7 and k141_207_8 and k141_207_9 | -
Sulfate transport in via proton symport | H+ [extracellular space] + Sulfate [extracellular space] => H+ [cytosol] + Sulfate [cytosol] | several | - | k141_209_4 or k141_246_32 | -
Spermidine transport via ABC system | ATP [cytosol] + H2O [cytosol] + Spermidine [extracellular space] => ADP [cytosol] + H+ [cytosol] + Phosphate [cytosol] + Spermidine [cytosol] | several | 3.6.3.31 | k141_215_69 or k141_86_156 or (k141_215_69 and k141_215_70) or (k141_215_70 and k141_99_33) | -
Sucrose ABC transporter (periplasm) | ATP [cytosol] + H2O [cytosol] + Sucrose [periplasm] => ADP [cytosol] + H+ [cytosol] + Phosphate [cytosol] + Sucrose [cytosol] | several | - | k141_104_31 and k141_240_26 and k141_51_21 | -
Sucrose transport via PEP:Pyr PTS | Phosphoenolpyruvate [cytosol] + Sucrose [extracellular space] => Pyruvate [cytosol] + Sucrose 6-phosphate [cytosol] | several | - | k141_209_31 or (k141_154_14 and k141_93_56) or (k141_154_14 and k141_209_31 and k141_93_56) or (k141_154_14 and k141_240_73 and k141_93_56) or (k141_154_14 and k141_4_34 and k141_93_56) | -
Sulfate transport via ABC system | ATP [cytosol] + H2O [cytosol] + Sulfate [extracellular space] => ADP [cytosol] + H+ [cytosol] + Phosphate [cytosol] + Sulfate [cytosol] | several | 3.6.3.25 | k141_153_17 or k141_169_8 or k141_209_4 or k141_99_33 or (k141_153_17 and k141_169_7) or (k141_153_17 and k141_249_40) or (k141_169_7 and k141_169_8) or (k141_169_8 and k141_249_40) or (k141_153_17 and k141_169_7 and k141_249_40) or (k141_169_7 and k141_169_8 and k141_249_40) or (k141_99_29 and k141_99_31 and k141_99_32 and k141_99_33) or (k141_99_30 and k141_99_31 and k141_99_32 and k141_99_33) | -
Sulfur diffusion | Sulfur [extracellular space] <=> Sulfur [cytosol] | several | - | none (spontaneous) | -
D-tartrate transport (transport mechanism unknown - evidence from biolog data) | D-tartrate [extracellular space] <=> D-tartrate [cytosol] | several | - | - | -
L-tartrate transport (transport mechanism unknown - evidence from biolog data) | L-tartrate [extracellular space] <=> L-tartrate [cytosol] | several | - | - | -
Taurine transport via ABC system | ATP [cytosol] + H2O [cytosol] + Taurine [extracellular space] => ADP [cytosol] + H+ [cytosol] + Phosphate [cytosol] + Taurine [cytosol] | several | 3.6.3.36 | k141_155_10 or k141_155_11 or k141_155_12 or k141_228_59 or k141_4_14 or (k141_155_12 and k141_228_58) or (k141_228_58 and k141_228_59) or (k141_162_20 and k141_162_21 and k141_162_22) | -
Thiamine transport via ABC system | ATP [cytosol] + H2O [cytosol] + Thiamin [extracellular space] => ADP [cytosol] + H+ [cytosol] + Phosphate [cytosol] + Thiamin [cytosol] | several | - | k141_86_156 or k141_93_69 or (k141_86_156 and k141_93_69) | -
L threonine reversible transport via proton symport | H+ [extracellular space] + L-Threonine [extracellular space] => H+ [cytosol] + L-Threonine [cytosol] | several | - | k141_13_16 or k141_85_21 | -
Trehalose  transport via ABC system | ATP [cytosol] + H2O [cytosol] + Trehalose [extracellular space] => ADP [cytosol] + H+ [cytosol] + Phosphate [cytosol] + Trehalose [cytosol] | several | - | (k141_172_176 and k141_93_30) or (k141_104_31 and k141_158_44 and k141_51_21) | -
Trehalose transport via PEP:Pyr PTS | Phosphoenolpyruvate [cytosol] + Trehalose [extracellular space] => Pyruvate [cytosol] + Alpha,alpha'-Trehalose 6-phosphate [cytosol] | several | 2.7.1.69 | (k141_176_20 and k141_215_94) or (k141_154_14 and k141_184_41 and k141_93_56) or (k141_154_14 and k141_240_73 and k141_93_56) | -
L tryptophan reversible transport via proton symport | H+ [extracellular space] + L-Tryptophan [extracellular space] => H+ [cytosol] + L-Tryptophan [cytosol] | several | - | k141_105_38 or k141_13_16 or k141_246_18 or k141_51_17 or k141_85_21 | -
Thiosulfate transport via ABC system | ATP [cytosol] + H2O [cytosol] + Thiosulfate [extracellular space] => ADP [cytosol] + H+ [cytosol] + Phosphate [cytosol] + Thiosulfate [cytosol] | several | 3.6.3.25 | k141_153_17 or k141_169_8 or (k141_153_17 and k141_169_7) or (k141_153_17 and k141_249_40) or (k141_169_7 and k141_169_8) or (k141_169_8 and k141_249_40) or (k141_153_17 and k141_169_7 and k141_249_40) or (k141_169_7 and k141_169_8 and k141_249_40) or (k141_99_30 and k141_99_31 and k141_99_32 and k141_99_33) | -
Tetracyline/H+ Antiport | H+ [extracellular space] + Tetracycline [cytosol] => H+ [cytosol] + Tetracycline [extracellular space] | several | - | k141_212_2 | -
L tyrosine reversible transport via proton symport | H+ [extracellular space] + L-Tyrosine [extracellular space] => H+ [cytosol] + L-Tyrosine [cytosol] | several | - | k141_105_38 or k141_13_16 or k141_51_17 or k141_85_21 | -
Urate permease | H+ [extracellular space] + Urate [extracellular space] => H+ [cytosol] + Urate [cytosol] | several | - | k141_249_51 | -
Uracil transport in via proton symport | H+ [extracellular space] + Uracil [extracellular space] => H+ [cytosol] + Uracil [cytosol] | several | - | k141_249_51 or k141_40_132 | -
L-valine transport via ABC system | ATP [cytosol] + H2O [cytosol] + L-Valine [extracellular space] => ADP [cytosol] + H+ [cytosol] + Phosphate [cytosol] + L-Valine [cytosol] | several | - | k141_162_37 or k141_162_38 or k141_175_117 or k141_175_118 or (k141_241_10 and k141_241_11 and k141_241_7 and k141_241_8 and k141_241_9) | -
L valine reversible transport via proton symport | H+ [extracellular space] + L-Valine [extracellular space] => H+ [cytosol] + L-Valine [cytosol] | several | - | k141_122_15 or k141_189_34 or k141_85_21 | -
Xanthine transport in via proton symport | H+ [extracellular space] + Xanthine [extracellular space] => H+ [cytosol] + Xanthine [cytosol] | several | - | k141_239_38 or k141_249_51 | -
Xylotriose ABC transport | ATP [cytosol] + H2O [cytosol] + Xylotriose [extracellular space] => ADP [cytosol] + H+ [cytosol] + Phosphate [cytosol] + Xylotriose [cytosol] | several | - | - | -
Oligo-xylan ABC transport | ATP [cytosol] + H2O [cytosol] + Xylan (4 backbone units, 1 glcur side chain) [extracellular space] => ADP [cytosol] + H+ [cytosol] + Phosphate [cytosol] + Xylan (4 backbone units, 1 glcur side chain) [cytosol] | several | - | k141_13_9 and k141_209_96 and k141_209_97 | -
Xylobiose ABC transport | ATP [cytosol] + H2O [cytosol] + Xylobiose [extracellular space] => ADP [cytosol] + H+ [cytosol] + Phosphate [cytosol] + Xylobiose [cytosol] | several | - | - | -
D-xylose transport via ABC system | ATP [cytosol] + H2O [cytosol] + D-Xylose [extracellular space] => ADP [cytosol] + H+ [cytosol] + Phosphate [cytosol] + D-Xylose [cytosol] | several | - | (k141_13_9 and k141_209_96 and k141_209_97) or (k141_209_69 and k141_86_132 and k141_86_133) | -
D-xylose transport in via proton symport | H+ [extracellular space] + D-Xylose [extracellular space] => H+ [cytosol] + D-Xylose [cytosol] | several | - | k141_163_28 or k141_226_24 | -
Facilitated diffusion | Folate [extracellular space] => Folate [cytosol] | several | - | k141_93_69 and k141_93_70 and k141_93_71 | -
Acetoin transport via ABC system | R Acetoin [extracellular space] + ATP [cytosol] + H2O [cytosol] => R Acetoin [cytosol] + ADP [cytosol] + H+ [cytosol] + Phosphate [cytosol] | several | - | k141_93_25 or (k141_4_67 and k141_93_25) | -
Acetoin efflux  via ABC system | R Acetoin [cytosol] + ATP [cytosol] + H2O [cytosol] => R Acetoin [extracellular space] + ADP [cytosol] + H+ [cytosol] + Phosphate [cytosol] | several | - | k141_4_67 and k141_93_25 | -
Cadminum transport out via antiport | Cadmium [cytosol] + H+ [extracellular space] + Potassium [extracellular space] => Cadmium [extracellular space] + H+ [cytosol] + Potassium [cytosol] | several | - | k141_189_31 | -
Ammonium transport out via K+ antiport | Potassium [cytosol] + Ammonium [extracellular space] => Potassium [extracellular space] + Ammonium [cytosol] | several | - | k141_104_21 | -
Potassium ABC transporter | ATP [cytosol] + H2O [cytosol] + Potassium [extracellular space] => ADP [cytosol] + H+ [cytosol] + Potassium [cytosol] + Phosphate [cytosol] | several | 3.6.3.10, 3.6.3.12 | k141_89_13 or k141_89_14 or k141_89_15 or (k141_89_13 and k141_89_14) or (k141_89_13 and k141_89_14 and k141_89_15) | -
Zinc transport out via antiport | H+ [extracellular space] + Potassium [extracellular space] + Zinc [cytosol] => H+ [cytosol] + Potassium [cytosol] + Zinc [extracellular space] | several | - | k141_189_31 | -
Zinc transport via ABC system | ATP [cytosol] + H2O [cytosol] + Zinc [extracellular space] => ADP [cytosol] + H+ [cytosol] + Phosphate [cytosol] + Zinc [cytosol] | several | 3.6.3.5 | k141_133_7 or k141_89_2 or (k141_133_6 and k141_133_7) or (k141_133_6 and k141_133_7 and k141_1_15) or (k141_133_6 and k141_133_7 and k141_233_4) or (k141_133_6 and k141_133_7 and k141_82_8) | -
Choline transport via ABC system | ATP [cytosol] + Choline [extracellular space] + H2O [cytosol] => ADP [cytosol] + Choline [cytosol] + H+ [cytosol] + Phosphate [cytosol] | several | - | (k141_103_38 and k141_18_3) or (k141_18_3 and k141_18_4) | -
T00114b | ATP [cytosol] + Choline [cytosol] + H2O [cytosol] => ADP [cytosol] + Choline [extracellular space] + H+ [cytosol] + Phosphate [cytosol] | several | - | k141_103_38 and k141_18_3 | -
Cobalt (Co+2) transport via diffusion (extracellular to cytoplasm) | Co2+ [cytosol] <=> Co2+ [extracellular space] | several | - | k141_163_27 or k141_175_120 or k141_188_56 or k141_189_31 | -
Cobalt transport via ABC system | ATP [cytosol] + Co2+ [extracellular space] + H2O [cytosol] => ADP [cytosol] + Co2+ [cytosol] + H+ [cytosol] + Phosphate [cytosol] | several | - | k141_86_156 or (k141_212_25 and k141_212_26) or (k141_212_26 and k141_212_27) or (k141_212_27 and k141_93_69 and k141_93_70 and k141_93_71) | -
Copper transport via ABC system | ATP [cytosol] + Copper [extracellular space] + H2O [cytosol] => ADP [cytosol] + Copper [cytosol] + H+ [cytosol] + Phosphate [cytosol] | several | 3.6.3.4 | k141_175_97 | -
Copper export via ATPase | ATP [cytosol] + Copper [cytosol] + H2O [cytosol] => ADP [cytosol] + Copper [extracellular space] + H+ [cytosol] + Phosphate [cytosol] | several | 3.6.3.4 | k141_175_97 | -
Magnesium transport via ABC system | ATP [cytosol] + H2O [cytosol] + Magnesium [extracellular space] => ADP [cytosol] + H+ [cytosol] + Magnesium [cytosol] + Phosphate [cytosol] | several | 3.6.3.2 | k141_162_18 or k141_163_27 | -
Magnesium transport in/out via permease (no H+) | Magnesium [cytosol] <=> Magnesium [extracellular space] | several | - | k141_143_7 or k141_163_27 or k141_175_120 or k141_188_56 or k141_189_31 or k141_225_28 or k141_246_27 or k141_246_70 or k141_4_56 | -
Manganese transport via ABC system | ATP [cytosol] + H2O [cytosol] + Manganese [extracellular space] => ADP [cytosol] + H+ [cytosol] + Manganese [cytosol] + Phosphate [cytosol] | several | 3.6.3.35 | k141_133_7 or k141_175_38 or (k141_212_33 and k141_82_8) | -
Mn2t | 2 H+ [extracellular space] + Manganese [cytosol] => 2 H+ [cytosol] + Manganese [extracellular space] | several | - | k141_177_45 | -
Manganese transport in via proton symport | H+ [extracellular space] + Manganese [extracellular space] => H+ [cytosol] + Manganese [cytosol] | several | - | k141_143_6 or k141_177_45 | -
Molybdate transport via ABC system | ATP [cytosol] + H2O [cytosol] + Molybdate [extracellular space] => ADP [cytosol] + H+ [cytosol] + Molybdate [cytosol] + Phosphate [cytosol] | several | 3.6.3.29 | k141_153_17 or k141_169_7 or k141_169_8 or k141_249_36 or (k141_153_17 and k141_169_7) or (k141_153_17 and k141_249_40) or (k141_169_7 and k141_169_8) or (k141_169_7 and k141_249_36) or (k141_169_7 and k141_249_40) or (k141_169_8 and k141_249_40) or (k141_153_17 and k141_169_7 and k141_249_40) or (k141_169_7 and k141_169_8 and k141_249_40) or (k141_169_7 and k141_249_36 and k141_249_40) or (k141_169_7 and k141_169_8 and k141_249_36 and k141_249_40) | -
T06232b | ATP [cytosol] + H2O [cytosol] + Molybdate [cytosol] => ADP [cytosol] + H+ [cytosol] + Molybdate [extracellular space] + Phosphate [cytosol] | several | 3.6.3.29 | k141_169_7 | -
Nitrite transport in via proton symport, reversible | H+ [extracellular space] + Nitrite [extracellular space] => H+ [cytosol] + Nitrite [cytosol] | several | - | k141_40_15 or k141_71_12 | -
Nitrate transport in via nitrite antiport | Nitrite [cytosol] + Nitrate [extracellular space] => Nitrite [extracellular space] + Nitrate [cytosol] | several | - | k141_40_15 | -
D-ribose transport via ABC system | ATP [cytosol] + H2O [cytosol] + D-Ribose [extracellular space] => ADP [cytosol] + H+ [cytosol] + Phosphate [cytosol] + D-Ribose [cytosol] | several | 3.6.3.17 | (k141_209_69 and k141_86_133) or (k141_0_26 and k141_209_69 and k141_86_133) or (k141_104_31 and k141_158_44 and k141_51_21) or (k141_104_31 and k141_226_24 and k141_226_25) or (k141_177_52 and k141_209_69 and k141_86_133) or (k141_1_4 and k141_51_21 and k141_51_22) or (k141_209_69 and k141_229_5 and k141_86_133) or (k141_240_5 and k141_240_7 and k141_86_134) | -
D ribose transport out via ABC system | ATP [cytosol] + H2O [cytosol] + D-Ribose [cytosol] => ADP [cytosol] + H+ [cytosol] + Phosphate [cytosol] + D-Ribose [extracellular space] | several | - | k141_209_69 and k141_229_5 and k141_86_133 | -